Starch and sucrose metabolism in Cetobacterium somerae ATCC BAA-474
Subsystem of 1319815.3 (emmamglass/ProbioticsAndWomensHealth), a genome-scale metabolic model of Cetobacterium somerae ATCC BAA-474. It holds 14 reactions and 28 genes.
The model file names no subsystems; reactions are grouped by the subsystem or pathway that their identifiers have in BiGG, VMH, KEGG or MetaCyc, so a group may be only a fragment of its pathway.
Identifiers like cck:Ccar_06605 are KEGG genes, often of other species, which seem to stand in for this genome's matching genes.

- Sucrose + H2O <=> FRUCTOSE + ALPHA-D-GLUCOSE in the cytosol. R06088 (EC 3.2.1.20, 3.2.1.26, 3.2.1.48), encoded by cck:Ccar_06605 or fmo:C4N19_09605 or csep:CP523_03665.
- H2O + maltose-6-phosphate <=> ALPHA-D-GLUCOSE + 6-O-phosphonato-alpha-D-glucopyranose in the cytosol. Maltose-6'-phosphate 6-phosphoglucohydrolase (EC 3.2.1.122), encoded by fmo:C4N19_02535 or fmo:C4N19_12965 or fmo:C4N19_02505.
- Trehalose 6-phosphate + H2O <=> ALPHA-D-GLUCOSE + 6-O-phosphonato-alpha-D-glucopyranose in the cytosol. Alpha,Alpha-Trehalose-6-Phosphate Phosphoglucohydrolase (EC 3.2.1.122), encoded by fmo:C4N19_02535 or cbv:U729_1974 or fmo:C4N19_12965 or fmo:C4N19_02505.
- H2O + Maltose <=> 2 ALPHA-D-GLUCOSE in the cytosol. maltose glucohydrolase (EC 3.2.1.20), encoded by csep:CP523_03665.
- Maltose + Protein N-pros-phosphohistidine <=> maltose-6-phosphate + Protein histidine in the cytosol. Protein-N(pai)-phosphohistidine:sugar N(pai)-phosphotransferase (EC 2.7.1.69), encoded by fmo:C4N19_02515 or psor:RSJ16_06580 or fmo:C4N19_08060 or fmo:C4N19_02540 or fmo:C4N19_12980 or vta:A2460.
- TRHL + Protein N-pros-phosphohistidine <=> Trehalose 6-phosphate + Protein histidine in the cytosol. rxn11965 (EC 2.7.1.69), encoded by cbv:U729_1973 or fmo:C4N19_08060.
- Sucrose + Protein N-pros-phosphohistidine <=> 6-Phosphosucrose + Protein histidine in the cytosol. R06212 (EC 2.7.1.69), encoded by eio:H9L01_04155 or cck:Ccar_06595.
- 6-Phosphosucrose + H2O <=> D-glucose-6-phosphate + D-Fructose in the cytosol. Beta-Fructofuranosidase (EC 3.2.1.26), encoded by cck:Ccar_06605 or fmo:C4N19_09605.
- D-Glucoside + H2O <=> ROH + D-Glucose in the cytosol. D-Glucoside glucohydrolase (EC 3.2.1.21), encoded by now:GBF35_11770 or noa:BKM31_32915.
- CELB + H2O <=> 2 beta-D-Glucose in the cytosol. Cellobiose Glucohydrolase (EC 3.2.1.21), encoded by now:GBF35_11770 or noa:BKM31_32915.
- Glucose-1-phosphate + Amylose <=> Starch + Phosphate in the cytosol. 1,4-alpha-D-Glucan:orthophosphate alpha-D-glucosyltransferase (EC 2.4.1.1), encoded by cbn:CbC4_0385 or ipo:Ilyop_1415 or let:O77CONTIG1_04657 or ful:C4N20_02450.
- ATP + Glucose-1-phosphate => ADPglucose + PPi in the cytosol. Adenosine Diphosphate Glucose Pyrophosphorylase (EC 2.7.7.27), encoded by cno:NT01CX_0724 or cia:BEN51_12920 or clo:HMPREF0868_0786.
- UDPglucuronate <=> UDPgalacturonate in the cytosol. UDP glucuronic epimerase (EC 5.1.3.6), encoded by ful:C4N20_11470 or deo:CAY53_10930.
- H+ + UDPglucuronate => UDP-xylose + CO2 in the cytosol. Udp-Glucuronate Decarboxylase (EC 4.1.1.35), encoded by pow:IJ21_09320.

Genes: cck:Ccar_06605, fmo:C4N19_09605, csep:CP523_03665, fmo:C4N19_02515, psor:RSJ16_06580, fmo:C4N19_08060, fmo:C4N19_02540, fmo:C4N19_12980, vta:A2460, fmo:C4N19_02535, fmo:C4N19_12965, fmo:C4N19_02505, cbv:U729_1974, cbv:U729_1973, now:GBF35_11770, noa:BKM31_32915, cbn:CbC4_0385, ipo:Ilyop_1415, let:O77CONTIG1_04657, ful:C4N20_02450, cno:NT01CX_0724, cia:BEN51_12920, clo:HMPREF0868_0786, ful:C4N20_11470, deo:CAY53_10930, eio:H9L01_04155, cck:Ccar_06595, pow:IJ21_09320